A KEGG organism pathway
Organism: Methylobacterium nodulans (Prokaryotes > Bacteria > Alphaproteobacteria > Methylobacterium)
Projected from a reference pathway through KEGG orthologs, so not all of it need apply to this organism.

Reaction sequence 1
Step 1: beta-D-Glucose 6-phosphate => D-Glucono-1,5-lactone 6-phosphate. beta-D-Glucose 6-phosphate + NADP+ <=> D-Glucono-1,5-lactone 6-phosphate + NADPH + H+ (R02736, EC 1.1.1.363, 1.1.1.49). Catalysed by glucose-6-phosphate 1-dehydrogenase: Mnod_1704, Mnod_7447. Alternatively: beta-D-Glucose 6-phosphate + NAD+ <=> D-Glucono-1,5-lactone 6-phosphate + NADH + H+ (R10907, EC 1.1.1.363). Catalysed by glucose-6-phosphate 1-dehydrogenase: Mnod_1704, Mnod_7447.
Step 2: D-Glucono-1,5-lactone 6-phosphate => 6-Phospho-D-gluconate. D-Glucono-1,5-lactone 6-phosphate + H2O <=> 6-Phospho-D-gluconate (R02035, EC 3.1.1.31). Catalysed by 6-phosphogluconolactonase: Mnod_7448.
Step 3: 6-Phospho-D-gluconate => D-Ribulose 5-phosphate. 6-Phospho-D-gluconate + NADP+ <=> D-Ribulose 5-phosphate + CO2 + NADPH + H+ (R01528, EC 1.1.1.44). Catalysed by 6-phosphogluconate dehydrogenase: Mnod_7446. Alternatively: 6-Phospho-D-gluconate + NAD+ <=> D-Ribulose 5-phosphate + CO2 + NADH + H+ (R10221, EC 1.1.1.343). Catalysed by 6-phosphogluconate dehydrogenase: Mnod_7446.
Step 4: D-Ribulose 5-phosphate <=> D-Xylulose 5-phosphate (R01529, EC 5.1.3.1). Catalysed by ribulose-phosphate 3-epimerase: Mnod_1739.
Step 5: From the product of step 3: D-Ribulose 5-phosphate <=> D-Ribose 5-phosphate. D-Ribose 5-phosphate <=> D-Ribulose 5-phosphate (R01056, EC 5.3.1.6). Catalysed by ribose 5-phosphate isomerase A: Mnod_4669.
Step 6: D-Ribose 5-phosphate + D-Xylulose 5-phosphate <=> Sedoheptulose 7-phosphate + D-Glyceraldehyde 3-phosphate. Sedoheptulose 7-phosphate + D-Glyceraldehyde 3-phosphate <=> D-Ribose 5-phosphate + D-Xylulose 5-phosphate (R01641, EC 2.2.1.1). Catalysed by transketolase: Mnod_2874, Mnod_4382, Mnod_4383, Mnod_4387, Mnod_5659, Mnod_5660.
Step 7: Sedoheptulose 7-phosphate + D-Glyceraldehyde 3-phosphate <=> D-Erythrose 4-phosphate + D-Fructose 6-phosphate (R08575, EC 2.2.1.2). Catalysed by transaldolase / glucose-6-phosphate isomerase: Mnod_7445.
Step 8: D-Erythrose 4-phosphate + D-Xylulose 5-phosphate <=> D-Fructose 6-phosphate + D-Glyceraldehyde 3-phosphate. D-Fructose 6-phosphate + D-Glyceraldehyde 3-phosphate <=> D-Erythrose 4-phosphate + D-Xylulose 5-phosphate (R01067, EC 2.2.1.1). Catalysed by transketolase: Mnod_2874, Mnod_4382, Mnod_4383, Mnod_4387, Mnod_5659, Mnod_5660.
Step 9: D-Fructose 6-phosphate <=> alpha-D-Glucose 6-phosphate. alpha-D-Glucose 6-phosphate <=> D-Fructose 6-phosphate (R13199, EC 5.3.1.9). Catalysed by transaldolase / glucose-6-phosphate isomerase: Mnod_7445.
Step 10: alpha-D-Glucose 6-phosphate <=> beta-D-Glucose 6-phosphate (R02739, EC 5.3.1.9). Catalysed by transaldolase / glucose-6-phosphate isomerase: Mnod_7445.

Reaction sequence 2
Step 1: Glycine => L-Serine. 5,10-Methylenetetrahydrofolate + Glycine + H2O <=> Tetrahydrofolate + L-Serine (R00945, EC 2.1.2.1). Catalysed by glycine hydroxymethyltransferase: Mnod_3404, Mnod_5297, Mnod_5869, Mnod_8588.
Step 2: L-Serine => Hydroxypyruvate. L-Serine + Glyoxylate <=> Hydroxypyruvate + Glycine (R00588, EC 2.6.1.45). Catalysed by alanine-glyoxylate transaminase / serine-glyoxylate transaminase / serine-pyruvate transaminase: Mnod_2767, Mnod_4911, Mnod_7112.
Step 3: Hydroxypyruvate => D-Glycerate. D-Glycerate + NAD+ <=> Hydroxypyruvate + NADH + H+ (R01388, EC 1.1.1.29). Catalysed by glycerate dehydrogenase: Mnod_7113.
Step 4: D-Glycerate => 2-Phospho-D-glycerate. D-Glycerate + ATP <=> 2-Phospho-D-glycerate + ADP (R08572, EC 2.7.1.165). Catalysed by glycerate 2-kinase: Mnod_0654, Mnod_5964.
Step 5: 2-Phospho-D-glycerate <=> Phosphoenolpyruvate. 2-Phospho-D-glycerate <=> Phosphoenolpyruvate + H2O (R00658, EC 4.2.1.11). Catalysed by enolase 1/2/3: Mnod_6511, Mnod_7783.
Step 6: Phosphoenolpyruvate => Oxaloacetate. Orthophosphate + Oxaloacetate <=> H2O + Phosphoenolpyruvate + CO2 (R00345, EC 4.1.1.31). Catalysed by phosphoenolpyruvate carboxylase: Mnod_4503, Mnod_7118.
Step 7: Oxaloacetate <=> (S)-Malate. (S)-Malate + NAD+ <=> Oxaloacetate + NADH + H+ (R00342, EC 1.1.1.37). Catalysed by malate dehydrogenase: Mnod_1123.
Step 8: (S)-Malate => L-Malyl-CoA. ATP + (S)-Malate + CoA <=> ADP + Orthophosphate + L-Malyl-CoA (R01256, EC 6.2.1.9). Catalysed by malate-CoA ligase subunit alpha: Mnod_7117; malate-CoA ligase subunit beta: Mnod_7116.
Step 9: L-Malyl-CoA <=> Glyoxylate. L-Malyl-CoA <=> Acetyl-CoA + Glyoxylate (R00473, EC 4.1.3.24). Catalysed by malyl-CoA/(S)-citramalyl-CoA lyase: Mnod_7119, Mnod_7178.
Step 10: Glyoxylate => Glycine. Reaction R00588 (Mnod_2767, Mnod_4911, Mnod_7112), as in step 2 of reaction sequence 2.

Reaction sequence 3
Step 1: Acetyl-CoA + Oxaloacetate <=> Citrate. Citrate + CoA <=> Acetyl-CoA + H2O + Oxaloacetate (R00351, EC 2.3.3.1). Catalysed by citrate synthase: Mnod_1524.
Step 2: Citrate => Isocitrate. Citrate <=> cis-Aconitate + H2O (R01325, EC 4.2.1.3). Catalysed by aconitate hydratase: Mnod_0174, Mnod_2774. Then: Isocitrate <=> cis-Aconitate + H2O (R01900, EC 4.2.1.3). Catalysed by aconitate hydratase: Mnod_0174, Mnod_2774. Alternatively: Citrate <=> Isocitrate (R01324, EC 4.2.1.3). Catalysed by aconitate hydratase: Mnod_0174, Mnod_2774.
Step 3: Isocitrate => 2-Oxoglutarate. Isocitrate + NADP+ <=> Oxalosuccinate + NADPH + H+ (R01899, EC 1.1.1.42). Catalysed by isocitrate dehydrogenase: Mnod_4814. Then: Oxalosuccinate <=> 2-Oxoglutarate + CO2 (R00268, EC 1.1.1.42). Catalysed by isocitrate dehydrogenase: Mnod_4814. Alternatively: Isocitrate + NADP+ <=> 2-Oxoglutarate + CO2 + NADPH + H+ (R00267, EC 1.1.1.42). Catalysed by isocitrate dehydrogenase: Mnod_4814.
Step 4: 2-Oxoglutarate + Enzyme N6-(lipoyl)lysine => [Dihydrolipoyllysine-residue succinyltransferase] S-succinyldihydrolipoyllysine. 2-Oxoglutarate + Thiamin diphosphate <=> 3-Carboxy-1-hydroxypropyl-ThPP + CO2 (R00621, EC 1.2.4.2). Catalysed by 2-oxoglutarate dehydrogenase E1 component: Mnod_1126. Then: 3-Carboxy-1-hydroxypropyl-ThPP + Enzyme N6-(lipoyl)lysine <=> [Dihydrolipoyllysine-residue succinyltransferase] S-succinyldihydrolipoyllysine + Thiamin diphosphate (R03316, EC 1.2.4.2). Catalysed by 2-oxoglutarate dehydrogenase E1 component: Mnod_1126. Alternatively: 2-Oxoglutarate + Enzyme N6-(lipoyl)lysine <=> [Dihydrolipoyllysine-residue succinyltransferase] S-succinyldihydrolipoyllysine + CO2 (R01700, EC 1.2.4.2). Catalysed by 2-oxoglutarate dehydrogenase E1 component: Mnod_1126.
Step 5: [Dihydrolipoyllysine-residue succinyltransferase] S-succinyldihydrolipoyllysine => Succinyl-CoA + Enzyme N6-(dihydrolipoyl)lysine. Succinyl-CoA + Enzyme N6-(dihydrolipoyl)lysine <=> CoA + [Dihydrolipoyllysine-residue succinyltransferase] S-succinyldihydrolipoyllysine (R02570, EC 2.3.1.61). Catalysed by 2-oxoglutarate dehydrogenase E2 component (dihydrolipoamide succinyltransferase): Mnod_1128.
Step 6: Enzyme N6-(dihydrolipoyl)lysine => Enzyme N6-(lipoyl)lysine. Enzyme N6-(dihydrolipoyl)lysine + NAD+ <=> Enzyme N6-(lipoyl)lysine + NADH + H+ (R07618, EC 1.8.1.4). Catalysed by dihydrolipoyl dehydrogenase: Mnod_1130, Mnod_6519, Mnod_7193.
Step 7: Succinyl-CoA <=> Succinate. ATP + Succinate + CoA <=> ADP + Orthophosphate + Succinyl-CoA (R00405, EC 6.2.1.5). Catalysed by succinyl-CoA synthetase alpha subunit: Mnod_1125; succinyl-CoA synthetase beta subunit: Mnod_1124.
Step 8: Succinate <=> Fumarate. Quinone + Succinate <=> Hydroquinone + Fumarate (R02164, EC 1.3.5.1). Catalysed by succinate dehydrogenase flavoprotein subunit: Mnod_7244; succinate dehydrogenase iron-sulfur subunit: Mnod_7242; succinate dehydrogenase cytochrome b subunit: Mnod_7246; succinate dehydrogenase membrane anchor subunit: Mnod_7245; succinate dehydrogenase flavoprotein subunit: Mnod_8670; succinate dehydrogenase iron-sulfur subunit: Mnod_8673; succinate dehydrogenase subunit C: Mnod_8672; succinate dehydrogenase subunit D: Mnod_8671.
Step 9: Fumarate <=> (S)-Malate. (S)-Malate <=> Fumarate + H2O (R01082, EC 4.2.1.2). Catalysed by fumarate hydratase, class II: Mnod_0695.
Step 10: (S)-Malate <=> Oxaloacetate. Reaction R00342 (Mnod_1123), as in step 7 of reaction sequence 2.

Reaction sequence 4
Step 1: Glycerone phosphate <=> D-Glyceraldehyde 3-phosphate. D-Glyceraldehyde 3-phosphate <=> Glycerone phosphate (R01015, EC 5.3.1.1). Catalysed by triosephosphate isomerase (TIM): Mnod_5571.
Step 2: D-Glyceraldehyde 3-phosphate <=> 3-Phospho-D-glyceroyl phosphate. D-Glyceraldehyde 3-phosphate + Orthophosphate + NAD+ <=> 3-Phospho-D-glyceroyl phosphate + NADH + H+ (R01061, EC 1.2.1.12). Catalysed by glyceraldehyde 3-phosphate dehydrogenase (phosphorylating): Mnod_7286.
Step 3: 3-Phospho-D-glyceroyl phosphate <=> 3-Phospho-D-glycerate. ATP + 3-Phospho-D-glycerate <=> ADP + 3-Phospho-D-glyceroyl phosphate (R01512, EC 2.7.2.3). Catalysed by phosphoglycerate kinase: Mnod_7284.
Step 4: 3-Phospho-D-glycerate <=> 2-Phospho-D-glycerate. 2-Phospho-D-glycerate <=> 3-Phospho-D-glycerate (R01518, EC 5.4.2.11). Catalysed by 2,3-bisphosphoglycerate-dependent phosphoglycerate mutase: Mnod_0444, Mnod_2680.
Step 5: 2-Phospho-D-glycerate <=> Phosphoenolpyruvate. Reaction R00658 (Mnod_6511, Mnod_7783), as in step 5 of reaction sequence 2.
Step 6: Phosphoenolpyruvate => Pyruvate. ATP + Pyruvate <=> ADP + Phosphoenolpyruvate (R00200, EC 2.7.1.40). Catalysed by pyruvate kinase: Mnod_0655, Mnod_1446, Mnod_2104, Mnod_3090, Mnod_5962.

Reaction sequence 5
Step 1: Glycine + Lipoylprotein <=> [Protein]-S8-aminomethyldihydrolipoyllysine + CO2 (R03425, EC 1.4.4.2). Catalysed by glycine cleavage system P protein (glycine dehydrogenase): Mnod_6033.
Step 2: [Protein]-S8-aminomethyldihydrolipoyllysine + Tetrahydrofolate <=> Dihydrolipoylprotein + 5,10-Methylenetetrahydrofolate + Ammonia (R04125, EC 2.1.2.10). Catalysed by glycine cleavage system T protein (aminomethyltransferase): Mnod_6035.
Step 3: Dihydrolipoylprotein => Lipoylprotein. Dihydrolipoylprotein + NAD+ <=> Lipoylprotein + NADH + H+ (R03815, EC 1.8.1.4). Catalysed by dihydrolipoyl dehydrogenase: Mnod_1130, Mnod_6519, Mnod_7193.
Step 4: From the substrate of step 2: Glycine + Tetrahydrofolate => Ammonia + 5,10-Methylenetetrahydrofolate. Glycine + Tetrahydrofolate + NAD+ <=> 5,10-Methylenetetrahydrofolate + Ammonia + CO2 + NADH + H+ (R01221, EC 1.4.1.27). Catalysed by glycine cleavage system P protein (glycine dehydrogenase): Mnod_6033; dihydrolipoyl dehydrogenase: Mnod_1130, Mnod_6519, Mnod_7193; glycine cleavage system T protein (aminomethyltransferase): Mnod_6035; glycine cleavage system H protein: Mnod_6034.

Reaction sequence 6
Step 1: 3-Phospho-D-glycerate => 3-Phosphonooxypyruvate. 3-Phospho-D-glycerate + NAD+ <=> 3-Phosphonooxypyruvate + NADH + H+ (R01513, EC 1.1.1.95). Catalysed by D-3-phosphoglycerate dehydrogenase / 2-oxoglutarate reductase: Mnod_2863, Mnod_6798.
Step 2: 3-Phosphonooxypyruvate => O-Phospho-L-serine. O-Phospho-L-serine + 2-Oxoglutarate <=> 3-Phosphonooxypyruvate + L-Glutamate (R04173, EC 2.6.1.52). Catalysed by phosphoserine aminotransferase: Mnod_6799, Mnod_6961.
Step 3: O-Phospho-L-serine => L-Serine. O-Phospho-L-serine + H2O <=> L-Serine + Orthophosphate (R00582, EC 3.1.3.3). Catalysed by phosphoserine phosphatase: Mnod_6707.

Reaction sequence 7
Step 1: Propanoyl-CoA => (S)-Methylmalonyl-CoA. ATP + Propanoyl-CoA + HCO3- <=> ADP + Orthophosphate + (S)-Methylmalonyl-CoA (R01859, EC 6.4.1.3). Catalysed by propionyl-CoA carboxylase alpha subunit: Mnod_1878; propionyl-CoA carboxylase beta subunit: Mnod_5510.
Step 2: (S)-Methylmalonyl-CoA => (R)-Methylmalonyl-CoA. (R)-Methylmalonyl-CoA <=> (S)-Methylmalonyl-CoA (R02765, EC 5.1.99.1). Catalysed by methylmalonyl-CoA/ethylmalonyl-CoA epimerase: Mnod_4142.
Step 3: (R)-Methylmalonyl-CoA <=> Succinyl-CoA (R00833, EC 5.4.99.2). Catalysed by methylmalonyl-CoA mutase: Mnod_4573, Mnod_5425.

Reaction sequence 8
Step 1: L-Serine => O-Acetyl-L-serine. L-Serine + Acetyl-CoA <=> O-Acetyl-L-serine + CoA (R00586, EC 2.3.1.30). Catalysed by serine O-acetyltransferase: Mnod_2811, Mnod_4018, Mnod_4892.
Step 2: O-Acetyl-L-serine + Hydrogen sulfide => L-Cysteine. O-Acetyl-L-serine + Hydrogen sulfide <=> L-Cysteine + Acetate (R00897, EC 2.5.1.47). Catalysed by cysteine synthase: Mnod_2756, Mnod_5186.

Reaction sequence 9
Step 1: Acetyl-CoA <=> Acetyl phosphate. Acetyl-CoA + Orthophosphate <=> CoA + Acetyl phosphate (R00230, EC 2.3.1.8). Catalysed by phosphate acetyltransferase: Mnod_0409, Mnod_6908.
Step 2: Acetyl phosphate <=> Acetate. ATP + Acetate <=> ADP + Acetyl phosphate (R00315, EC 2.7.2.1). Catalysed by acetate kinase: Mnod_0408, Mnod_6909.

Reaction sequence 10
Step 1: (S)-Malate <=> Pyruvate + CO2. (S)-Malate + NADP+ <=> Pyruvate + CO2 + NADPH + H+ (R00216, EC 1.1.1.40). Catalysed by malate dehydrogenase (oxaloacetate-decarboxylating)(NADP+): Mnod_2174, Mnod_2328, Mnod_7102.
Step 2: Pyruvate => Phosphoenolpyruvate. ATP + Pyruvate + Orthophosphate <=> AMP + Phosphoenolpyruvate + Diphosphate (R00206, EC 2.7.9.1). Catalysed by pyruvate, orthophosphate dikinase: Mnod_2849.

Reaction sequence 11 (genes listed for only part of it)
Step 1: Acetyl-CoA <=> Acetoacetyl-CoA. 2 Acetyl-CoA <=> CoA + Acetoacetyl-CoA (R00238, EC 2.3.1.16, 2.3.1.9). Catalysed by acetyl-CoA C-acetyltransferase: Mnod_3077, Mnod_3980, Mnod_4781, Mnod_5240, Mnod_5443, Mnod_5917, Mnod_6744, Mnod_7471.
Step 2: Acetoacetyl-CoA <=> (R)-3-Hydroxybutanoyl-CoA. (R)-3-Hydroxybutanoyl-CoA + NADP+ <=> Acetoacetyl-CoA + NADPH + H+ (R01977, EC 1.1.1.36). Catalysed by acetoacetyl-CoA reductase: Mnod_4780, Mnod_5916.
Step 3: (R)-3-Hydroxybutanoyl-CoA <=> Crotonoyl-CoA. (R)-3-Hydroxybutanoyl-CoA <=> Crotonoyl-CoA + H2O (R03027, EC 4.2.1.55). Catalysed by 3-hydroxybutyryl-CoA dehydratase: Mnod_5970, Mnod_7894.
Step 4: Crotonoyl-CoA => (2S)-Ethylmalonyl-CoA. (2S)-Ethylmalonyl-CoA + NADP+ <=> Crotonoyl-CoA + CO2 + NADPH + H+ (R09291, EC 1.3.1.85). Catalysed by crotonyl-CoA carboxylase/reductase: Mnod_0039.
Step 5: (2S)-Ethylmalonyl-CoA <=> (2R)-Ethylmalonyl-CoA (R09979, EC 5.1.99.1). Catalysed by methylmalonyl-CoA/ethylmalonyl-CoA epimerase: Mnod_4142.
Step 6: (2R)-Ethylmalonyl-CoA <=> (2S)-Methylsuccinyl-CoA (R09292, EC 5.4.99.63). Catalysed by ethylmalonyl-CoA mutase: Mnod_0038.
Step 7: (2S)-Methylsuccinyl-CoA => 2-Methylfumaryl-CoA. (2S)-Methylsuccinyl-CoA + Electron-transferring flavoprotein <=> 2-Methylfumaryl-CoA + Reduced electron-transferring flavoprotein (R09293, EC 1.3.8.12). Catalysed by (2S)-methylsuccinyl-CoA dehydrogenase: Mnod_4511.
Step 8: 2-Methylfumaryl-CoA <=> L-erythro-3-Methylmalyl-CoA. L-erythro-3-Methylmalyl-CoA <=> 2-Methylfumaryl-CoA + H2O (R05076, EC 4.2.1.148). Catalysed by 2-methylfumaryl-CoA hydratase: Mnod_3627.
Step 9: L-erythro-3-Methylmalyl-CoA <=> Propanoyl-CoA + Glyoxylate. Propanoyl-CoA + Glyoxylate <=> L-erythro-3-Methylmalyl-CoA (R00934, EC 4.1.3.24). Catalysed by malyl-CoA/(S)-citramalyl-CoA lyase: Mnod_7119, Mnod_7178.
Step 10: Glyoxylate <=> L-Malyl-CoA. Reaction R00473 (Mnod_7119, Mnod_7178), as in step 9 of reaction sequence 2.
Step 11: L-Malyl-CoA => (S)-Malate. Reaction R10612. No gene is listed for this step.
Step 12: From the product of step 9: Propanoyl-CoA => (S)-Methylmalonyl-CoA. Reaction R01859 (Mnod_1878, Mnod_5510), as in step 1 of reaction sequence 7.
Step 13: (S)-Methylmalonyl-CoA => (R)-Methylmalonyl-CoA. Reaction R02765 (Mnod_4142), as in step 2 of reaction sequence 7.
Step 14: (R)-Methylmalonyl-CoA => Succinyl-CoA. Reaction R00833 (Mnod_4573, Mnod_5425), as in step 3 of reaction sequence 7.

Reaction sequence 12 (genes listed for only part of it)
Step 1: CO2 + D-Ribulose 1,5-bisphosphate => 3-Phospho-D-glycerate. Reaction R00024. No gene is listed for this step.
Step 2: 3-Phospho-D-glycerate <=> 3-Phospho-D-glyceroyl phosphate. Reaction R01512 (Mnod_7284), as in step 3 of reaction sequence 4.
Step 3: 3-Phospho-D-glyceroyl phosphate <=> D-Glyceraldehyde 3-phosphate. Reaction R01061 (Mnod_7286), as in step 2 of reaction sequence 4.
Step 4: D-Glyceraldehyde 3-phosphate <=> Glycerone phosphate. Reaction R01015 (Mnod_5571), as in step 1 of reaction sequence 4.
Step 5: D-Glyceraldehyde 3-phosphate + Glycerone phosphate <=> D-Fructose 1,6-bisphosphate. D-Fructose 1,6-bisphosphate <=> Glycerone phosphate + D-Glyceraldehyde 3-phosphate (R01068, EC 4.1.2.13). Catalysed by fructose-bisphosphate aldolase, class I: Mnod_3208; fructose-bisphosphate aldolase, class II: Mnod_7283.
Step 6: D-Fructose 1,6-bisphosphate => D-Fructose 6-phosphate. D-Fructose 1,6-bisphosphate + H2O <=> D-Fructose 6-phosphate + Orthophosphate (R00762, EC 3.1.3.11). Catalysed by fructose-1,6-bisphosphatase I: Mnod_0319; fructose-1,6-bisphosphatase II / sedoheptulose-1,7-bisphosphatase: Mnod_3263.
Step 7: D-Fructose 6-phosphate + D-Glyceraldehyde 3-phosphate <=> D-Erythrose 4-phosphate + D-Xylulose 5-phosphate. Reaction R01067 (Mnod_2874, Mnod_4382, Mnod_4383, Mnod_4387, Mnod_5659, Mnod_5660), as in step 8 of reaction sequence 1.
Step 8: D-Erythrose 4-phosphate + Glycerone phosphate => Sedoheptulose 1,7-bisphosphate. Sedoheptulose 1,7-bisphosphate <=> Glycerone phosphate + D-Erythrose 4-phosphate (R01829, EC 4.1.2.13). Catalysed by fructose-bisphosphate aldolase, class I: Mnod_3208; fructose-bisphosphate aldolase, class II: Mnod_7283.
Step 9: From the product of step 7: D-Erythrose 4-phosphate + D-Fructose 6-phosphate <=> Sedoheptulose 7-phosphate + D-Glyceraldehyde 3-phosphate. Reaction R08575 (Mnod_7445), as in step 7 of reaction sequence 1.
Step 10: From the product of step 8: Sedoheptulose 1,7-bisphosphate => Sedoheptulose 7-phosphate. Sedoheptulose 1,7-bisphosphate + H2O <=> Sedoheptulose 7-phosphate + Orthophosphate (R01845, EC 3.1.3.11, 3.1.3.37). Catalysed by fructose-1,6-bisphosphatase II / sedoheptulose-1,7-bisphosphatase: Mnod_3263.
Step 11: Sedoheptulose 7-phosphate + D-Glyceraldehyde 3-phosphate <=> D-Ribose 5-phosphate + D-Xylulose 5-phosphate. Reaction R01641 (Mnod_2874, Mnod_4382, Mnod_4383, Mnod_4387, Mnod_5659, Mnod_5660), as in step 6 of reaction sequence 1.
Step 12: D-Ribose 5-phosphate <=> D-Ribulose 5-phosphate. Reaction R01056 (Mnod_4669), as in step 5 of reaction sequence 1.
Step 13: From the product of step 11: D-Xylulose 5-phosphate <=> D-Ribulose 5-phosphate. Reaction R01529 (Mnod_1739), as in step 4 of reaction sequence 1.
Step 14: D-Ribulose 5-phosphate => D-Ribulose 1,5-bisphosphate. ATP + D-Ribulose 5-phosphate <=> ADP + D-Ribulose 1,5-bisphosphate (R01523, EC 2.7.1.19). Catalysed by phosphoribulokinase: Mnod_0320.

Reaction sequence 13 (genes listed for only part of it)
Step 1: Acetyl-CoA => Malonyl-CoA. ATP + Acetyl-CoA + HCO3- <=> ADP + Orthophosphate + Malonyl-CoA (R00742, EC 6.4.1.2). Catalysed by acetyl-CoA carboxylase, biotin carboxylase subunit: Mnod_0898, Mnod_6042; acetyl-CoA carboxylase carboxyl transferase subunit alpha: Mnod_4594; acetyl-CoA carboxylase carboxyl transferase subunit beta: Mnod_1622; acetyl-CoA carboxylase biotin carboxyl carrier protein: Mnod_0897, Mnod_0901, Mnod_6043.
Step 2: Malonyl-CoA => 3-Oxopropanoate. Reaction R00740. No gene is listed for this step.
Step 3: 3-Oxopropanoate => 3-Hydroxypropanoate. Reaction R09289. No gene is listed for this step.
Step 4: 3-Hydroxypropanoate => 3-Hydroxypropionyl-CoA. Reaction R09286. No gene is listed for this step.
Step 5: 3-Hydroxypropionyl-CoA => Propenoyl-CoA. 3-Hydroxypropionyl-CoA <=> Propenoyl-CoA + H2O (R03045, EC 4.2.1.17). Catalysed by 3-hydroxyacyl-CoA dehydrogenase / enoyl-CoA hydratase / 3-hydroxybutyryl-CoA epimerase: Mnod_5242.
Step 6: Propenoyl-CoA => Propanoyl-CoA. Reaction R00919. No gene is listed for this step.
Step 7: Propanoyl-CoA => (S)-Methylmalonyl-CoA. Reaction R01859 (Mnod_1878, Mnod_5510), as in step 1 of reaction sequence 7.
Step 8: (S)-Methylmalonyl-CoA => (R)-Methylmalonyl-CoA. Reaction R02765 (Mnod_4142), as in step 2 of reaction sequence 7.
Step 9: (R)-Methylmalonyl-CoA => Succinyl-CoA. Reaction R00833 (Mnod_4573, Mnod_5425), as in step 3 of reaction sequence 7.
Step 10: Succinyl-CoA <=> Succinate. Reaction R00406. No gene is listed for this step.
Step 11: Succinate <=> Fumarate. Reaction R02164 (Mnod_7244, Mnod_7242, Mnod_7246, Mnod_7245, Mnod_8670, Mnod_8673, Mnod_8672, Mnod_8671), as in step 8 of reaction sequence 3.
Step 12: Fumarate <=> (S)-Malate. Reaction R01082 (Mnod_0695), as in step 9 of reaction sequence 3.
Step 13: (S)-Malate <=> L-Malyl-CoA. Reaction R00406. No gene is listed for this step.
Step 14: L-Malyl-CoA <=> Acetyl-CoA + Glyoxylate. Reaction R00473 (Mnod_7119, Mnod_7178), as in step 9 of reaction sequence 2.
Step 15: From the product of step 6: Propanoyl-CoA <=> L-erythro-3-Methylmalyl-CoA. Reaction R00934 (Mnod_7119, Mnod_7178), as in step 9 of reaction sequence 11.
Step 16: L-erythro-3-Methylmalyl-CoA <=> 2-Methylfumaryl-CoA. Reaction R05076 (Mnod_3627), as in step 8 of reaction sequence 11.
Step 17: 2-Methylfumaryl-CoA => 3-Methylfumaryl-CoA. Reaction R09283. No gene is listed for this step.
Step 18: 3-Methylfumaryl-CoA => (3S)-Citramalyl-CoA. 3-Methylfumaryl-CoA + H2O <=> (3S)-Citramalyl-CoA (R09282, EC 4.2.1.153). Catalysed by 3-methylfumaryl-CoA hydratase: Mnod_6786.
Step 19: (3S)-Citramalyl-CoA <=> Acetyl-CoA + Pyruvate (R00237, EC 4.1.3.25). Catalysed by malyl-CoA/(S)-citramalyl-CoA lyase: Mnod_7119, Mnod_7178.

Reaction sequence 14 (genes listed for only part of it)
Step 1: D-Ribulose 1,5-bisphosphate => 2-Phosphoglycolate + 3-Phospho-D-glycerate. Reaction R03140. No gene is listed for this step.
Step 2: 2-Phosphoglycolate => Glycolate. Reaction R01334. No gene is listed for this step.
Step 3: Glycolate + Oxygen => Glyoxylate + Hydrogen peroxide. Reaction R00475. No gene is listed for this step.
Step 4: Hydrogen peroxide => Oxygen. 2 Hydrogen peroxide <=> Oxygen + 2 H2O (R00009, EC 1.11.1.6). Catalysed by catalase: Mnod_5249, Mnod_6547.
Step 5: From the product of step 3: Glyoxylate + L-Glutamate => 2-Oxoglutarate + Glycine. Glycine + 2-Oxoglutarate <=> Glyoxylate + L-Glutamate (R00372, EC 2.6.1.44). Catalysed by alanine-glyoxylate transaminase / serine-glyoxylate transaminase / serine-pyruvate transaminase: Mnod_2767, Mnod_4911, Mnod_7112.
  Alternative to step 5: Glyoxylate => Glycine. L-Alanine + Glyoxylate <=> Pyruvate + Glycine (R00369, EC 2.6.1.44). Catalysed by alanine-glyoxylate transaminase / serine-glyoxylate transaminase / serine-pyruvate transaminase: Mnod_2767, Mnod_4911, Mnod_7112.
Step 6: Glycine => L-Serine. Reaction R00945 (Mnod_3404, Mnod_5297, Mnod_5869, Mnod_8588), as in step 1 of reaction sequence 2.
Step 7: L-Serine + Glyoxylate => Hydroxypyruvate + Glycine. Reaction R00588 (Mnod_2767, Mnod_4911, Mnod_7112), as in step 2 of reaction sequence 2.
Step 8: Hydroxypyruvate => D-Glycerate. Reaction R01388 (Mnod_7113), as in step 3 of reaction sequence 2.
Step 9: D-Glycerate => 3-Phospho-D-glycerate. Reaction R01514. No gene is listed for this step.
Step 10: From the product of step 7: Glycine => Ammonia. Reaction R01221 (Mnod_6033, Mnod_1130, Mnod_6519, Mnod_7193, Mnod_6035, Mnod_6034), as in step 4 of reaction sequence 5.

Reaction sequence 15 (genes listed for only part of it)
Step 1: D-Gluconic acid => 2-Dehydro-3-deoxy-D-gluconate. Reaction R01538. No gene is listed for this step.
Step 2: 2-Dehydro-3-deoxy-D-gluconate => 2-Dehydro-3-deoxy-6-phospho-D-gluconate. ATP + 2-Dehydro-3-deoxy-D-gluconate <=> ADP + 2-Dehydro-3-deoxy-6-phospho-D-gluconate (R01541, EC 2.7.1.45). Catalysed by 2-dehydro-3-deoxygluconokinase: Mnod_4546.
Step 3: 2-Dehydro-3-deoxy-6-phospho-D-gluconate <=> D-Glyceraldehyde 3-phosphate + Pyruvate (R05605, EC 4.1.2.14). Catalysed by 2-dehydro-3-deoxyphosphogluconate aldolase / (4S)-4-hydroxy-2-oxoglutarate aldolase: Mnod_4545.
Step 4: D-Glyceraldehyde 3-phosphate <=> 3-Phospho-D-glyceroyl phosphate. Reaction R01061 (Mnod_7286), as in step 2 of reaction sequence 4.
Step 5: 3-Phospho-D-glyceroyl phosphate <=> 3-Phospho-D-glycerate. Reaction R01512 (Mnod_7284), as in step 3 of reaction sequence 4.

Further reactions
  Crotonoyl-CoA <=> (S)-3-Hydroxybutanoyl-CoA. (S)-3-Hydroxybutanoyl-CoA <=> Crotonoyl-CoA + H2O (R03026, EC 4.2.1.17). Catalysed by 3-hydroxyacyl-CoA dehydrogenase / enoyl-CoA hydratase / 3-hydroxybutyryl-CoA epimerase: Mnod_5242.
  (S)-3-Hydroxybutanoyl-CoA <=> Acetoacetyl-CoA. (S)-3-Hydroxybutanoyl-CoA + NAD+ <=> Acetoacetyl-CoA + NADH + H+ (R01975, EC 1.1.1.35). Catalysed by 3-hydroxyacyl-CoA dehydrogenase / enoyl-CoA hydratase / 3-hydroxybutyryl-CoA epimerase: Mnod_5242; 3-hydroxyacyl-CoA dehydrogenase: Mnod_3360, Mnod_5442.
  alpha-D-Glucose => alpha-D-Glucose 6-phosphate. ATP + alpha-D-Glucose <=> ADP + alpha-D-Glucose 6-phosphate (R01786, EC 2.7.1.2). Catalysed by glucokinase: Mnod_5260.
  CO2 <=> Formylmethanofuran. Formylmethanofuran + 2 Oxidized ferredoxin + H2O <=> Methanofuran + 2 Reduced ferredoxin + CO2 + 2 H+ (R03015, EC 1.2.7.12). Catalysed by formylmethanofuran dehydrogenase subunit A: Mnod_5999; formylmethanofuran dehydrogenase subunit B: Mnod_6000; formylmethanofuran dehydrogenase subunit C: Mnod_5997.
  Formylmethanofuran => 5-Formyl-5,6,7,8-tetrahydromethanopterin. Formylmethanofuran + 5,6,7,8-Tetrahydromethanopterin <=> Methanofuran + 5-Formyl-5,6,7,8-tetrahydromethanopterin (R03390, EC 2.3.1.101). Catalysed by formylmethanofuran--tetrahydromethanopterin N-formyltransferase: Mnod_5998.
  5-Formyl-5,6,7,8-tetrahydromethanopterin <=> 5,10-Methenyltetrahydromethanopterin. 5,10-Methenyltetrahydromethanopterin + H2O <=> 5-Formyl-5,6,7,8-tetrahydromethanopterin + H+ (R03464, EC 3.5.4.27). Catalysed by methenyltetrahydromethanopterin cyclohydrolase: Mnod_6004.
  Acetate => Acetyl-CoA. ATP + Acetate + CoA <=> AMP + Diphosphate + Acetyl-CoA (R00235, EC 6.2.1.1). Catalysed by acetyl-CoA synthetase: Mnod_1158, Mnod_3983, Mnod_4783, Mnod_5208.
  Formate + Tetrahydrofolate => 10-Formyltetrahydrofolate. Tetrahydrofolate + Formate + ATP <=> ADP + Orthophosphate + 10-Formyltetrahydrofolate (R00943, EC 6.3.4.3). Catalysed by formate--tetrahydrofolate ligase: Mnod_4459.
  10-Formyltetrahydrofolate => 5,10-Methenyltetrahydrofolate. 5,10-Methenyltetrahydrofolate + H2O <=> 10-Formyltetrahydrofolate + H+ (R01655, EC 3.5.4.9). Catalysed by methenyltetrahydrofolate cyclohydrolase: Mnod_7115.
  5,10-Methylenetetrahydrofolate => 5-Methyltetrahydrofolate. 5-Methyltetrahydrofolate + NAD+ <=> 5,10-Methylenetetrahydrofolate + NADH + H+ (R07168, EC 1.5.1.54). Catalysed by methylenetetrahydrofolate reductase (NADH): Mnod_4919.
  Propanoyl-CoA => Propenoyl-CoA. Electron-transferring flavoprotein + Propanoyl-CoA <=> Reduced electron-transferring flavoprotein + Propenoyl-CoA (R04432, EC 1.3.8.1). Catalysed by butyryl-CoA dehydrogenase: Mnod_3635.
  3-Oxopropanoate => Acetyl-CoA. 3-Oxopropanoate + CoA + NAD+ <=> Acetyl-CoA + CO2 + NADH + H+ (R00705, EC 1.2.1.18, 1.2.1.27). Catalysed by malonate-semialdehyde dehydrogenase (acetylating) / methylmalonate-semialdehyde dehydrogenase: Mnod_2175, Mnod_2521.
  3-Oxopropanoate => Acetyl-CoA. 3-Oxopropanoate + CoA + NADP+ <=> Acetyl-CoA + CO2 + NADPH + H+ (R00706, EC 1.2.1.18). Catalysed by malonate-semialdehyde dehydrogenase (acetylating) / methylmalonate-semialdehyde dehydrogenase: Mnod_2175, Mnod_2521.
  Oxaloacetate => Phosphoenolpyruvate. ATP + Oxaloacetate <=> ADP + Phosphoenolpyruvate + CO2 (R00341, EC 4.1.1.49). Catalysed by phosphoenolpyruvate carboxykinase (ATP): Mnod_5431.
  Methanol => Formaldehyde. Methanol + 2 Ferricytochrome cL <=> Formaldehyde + 2 Ferrocytochrome cL + 2 H+ (R01146, EC 1.1.2.7). Catalysed by methanol dehydrogenase (cytochrome c) subunit 1: Mnod_8040; methanol dehydrogenase (cytochrome c) subunit 2: Mnod_8037.
  D-Ribose 5-phosphate <=> 5-Phospho-alpha-D-ribose 1-diphosphate. ATP + D-Ribose 5-phosphate <=> AMP + 5-Phospho-alpha-D-ribose 1-diphosphate (R01049, EC 2.7.6.1). Catalysed by ribose-phosphate pyrophosphokinase: Mnod_6610.
  2-Oxoglutarate <=> L-Glutamate. L-Glutamate + NADP+ + H2O <=> 2-Oxoglutarate + Ammonia + NADPH + H+ (R00248, EC 1.4.1.3). Catalysed by glutamate dehydrogenase (NAD(P)+): Mnod_0895.
  (Z)-But-2-ene-1,2,3-tricarboxylate <=> (2S,3R)-3-Hydroxybutane-1,2,3-tricarboxylate. (2S,3R)-3-Hydroxybutane-1,2,3-tricarboxylate <=> (Z)-But-2-ene-1,2,3-tricarboxylate + H2O (R04425, EC 4.2.1.99). Catalysed by aconitate hydratase A / 2-methylisocitrate dehydratase: Mnod_0174, Mnod_2774.
  (S)-Malate <=> Acetyl-CoA + Glyoxylate. (S)-Malate + CoA <=> Acetyl-CoA + H2O + Glyoxylate (R00472, EC 2.3.3.9). Catalysed by malate synthase: Mnod_0188.
  Pyruvate => Acetyl-CoA. Pyruvate + CoA + NAD+ <=> Acetyl-CoA + CO2 + NADH + H+ (R00209, EC 1.2.1.104). Catalysed by pyruvate dehydrogenase E1 component subunit alpha: Mnod_6515; pyruvate dehydrogenase E1 component subunit beta: Mnod_6516; pyruvate dehydrogenase E1 component: Mnod_5820, Mnod_7191; dihydrolipoyl dehydrogenase: Mnod_1130, Mnod_6519, Mnod_7193; pyruvate dehydrogenase E2 component (dihydrolipoyllysine-residue acetyltransferase): Mnod_5821, Mnod_6518, Mnod_7192.
  Succinate semialdehyde <=> 4-Hydroxybutanoic acid. 4-Hydroxybutanoic acid + NAD+ <=> Succinate semialdehyde + NADH + H+ (R01644, EC 1.1.1.61). Catalysed by 4-hydroxybutyrate dehydrogenase: Mnod_0063.
  Butanoyl-CoA => Crotonoyl-CoA. Butanoyl-CoA + FAD <=> FADH2 + Crotonoyl-CoA (R01175, EC 1.3.8.1). Catalysed by butyryl-CoA dehydrogenase: Mnod_3635.
  (S)-3-Hydroxybutanoyl-CoA <=> Acetoacetyl-CoA. (S)-3-Hydroxybutanoyl-CoA + NADP+ <=> Acetoacetyl-CoA + NADPH + H+ (R01976, EC 1.1.1.157). Catalysed by 3-hydroxybutyryl-CoA dehydrogenase: Mnod_0462, Mnod_5261.
  2-Oxoglutarate => Succinyl-CoA. 2-Oxoglutarate + CoA + NAD+ <=> Succinyl-CoA + CO2 + NADH + H+ (R08549, EC 1.2.1.105). Catalysed by 2-oxoglutarate dehydrogenase E1 component: Mnod_1126; dihydrolipoyl dehydrogenase: Mnod_1130, Mnod_6519, Mnod_7193; 2-oxoglutarate dehydrogenase E2 component (dihydrolipoamide succinyltransferase): Mnod_1128.
  alpha-D-Glucose 6-phosphate <=> beta-D-Fructose 6-phosphate (R02740, EC 5.3.1.9). Catalysed by transaldolase / glucose-6-phosphate isomerase: Mnod_7445.
  L-Serine => Ammonia + Pyruvate. L-Serine <=> Pyruvate + Ammonia (R00220, EC 4.3.1.17, 4.3.1.19). Catalysed by L-serine dehydratase: Mnod_3389, Mnod_8589; threonine dehydratase: Mnod_5252, Mnod_7574.
  Formylmethanofuran => Formate. Formylmethanofuran + H2O <=> Formate + Methanofuran (R08060, EC 1.2.7.12). Catalysed by formylmethanofuran dehydrogenase subunit A: Mnod_5999; formylmethanofuran dehydrogenase subunit B: Mnod_6000; formylmethanofuran dehydrogenase subunit C: Mnod_5997.
  Formate => CO2. Formate + NAD+ <=> H+ + CO2 + NADH (R00519, EC 1.17.1.9). Catalysed by formate dehydrogenase major subunit: Mnod_0255, Mnod_5226, Mnod_5278, Mnod_8358; formate dehydrogenase iron-sulfur subunit: Mnod_0256, Mnod_5279; formate dehydrogenase subunit delta: Mnod_0253; formate dehydrogenase subunit gamma: Mnod_0257, Mnod_5280; formate dehydrogenase beta subunit: Mnod_5227, Mnod_8359.
  5,10-Methylenetetrahydromethanopterin => 5,10-Methenyltetrahydromethanopterin. 5,10-Methylenetetrahydromethanopterin + NADP+ <=> 5,10-Methenyltetrahydromethanopterin + NADPH (R08059, EC 1.5.1.-). Catalysed by methylene-tetrahydromethanopterin dehydrogenase: Mnod_6002.
  Formaldehyde => 5,10-Methylenetetrahydromethanopterin. 5,6,7,8-Tetrahydromethanopterin + Formaldehyde <=> 5,10-Methylenetetrahydromethanopterin + H2O (R08058, EC 4.2.1.147). Catalysed by 5,6,7,8-tetrahydromethanopterin hydro-lyase: Mnod_3403, Mnod_4915, Mnod_6007.
  D-Glucono-1,5-lactone => D-Gluconic acid. D-Glucono-1,5-lactone + H2O <=> D-Gluconic acid (R01519, EC 3.1.1.17). Catalysed by gluconolactonase: Mnod_2253, Mnod_8319.

This pathway is Carbon metabolism - Methylobacterium nodulans.
KEGG pathway mno01200
Class: Pathway map

Carbon metabolism is the most basic aspect of life. This map presents an overall view of central carbon metabolism, where the number of carbons is shown for each compound denoted by a circle, excluding a cofactor (CoA, CoM, THF, or THMPT) that is replaced by an asterisk. The map contains carbon utilization pathways of glycolysis (map00010), pentose phosphate pathway (map00030), and citrate cycle (map00020), and six known carbon fixation pathways (map00710 and map00720) as well as some pathways of methane metabolism (map00680). The six carbon fixation pathways are: (1) reductive pentose phosphate cycle (Calvin cycle) in plants and cyanobacteria that perform oxygenic photosynthesis, (2) reductive citrate cycle in photosynthetic green sulfur bacteria and some chemolithoautotrophs, (3) 3-hydroxypropionate bi-cycle in photosynthetic green nonsulfur bacteria, two variants of 4-hydroxybutyrate pathways in Crenarchaeota called (4) hydroxypropionate-hydroxybutyrate cycle and (5) dicarboxylate-hydroxybutyrate cycle, and (6) reductive acetyl-CoA pathway in methanogenic bacteria.

Modules complete in this genome
  Serine biosynthesis, glycerate-3P => serine (M00020)
  Cysteine biosynthesis, serine => cysteine (M00021)
  Formaldehyde assimilation, serine pathway (M00346)
  Citrate cycle, first carbon oxidation, oxaloacetate => 2-oxoglutarate (M00010)
  Citrate cycle, second carbon oxidation, 2-oxoglutarate => oxaloacetate (M00011)
  Glycolysis, core module involving three-carbon compounds (M00002)
  Pentose phosphate pathway (Pentose phosphate cycle) (M00004)
  PRPP biosynthesis, ribose-5P => PRPP (M00005)
  Pentose phosphate pathway, oxidative phase, glucose-6P => ribulose-5P (M00006)
  Pentose phosphate pathway, non-oxidative phase, fructose-6P => ribose-5P (M00007)
  Citrate cycle (TCA cycle, Krebs cycle) (M00009)
  Propanoyl-CoA metabolism, propanoyl-CoA => succinyl-CoA (M00741)
  Glycine cleavage system (M00621)
  Phosphate acetyltransferase-acetate kinase pathway, acetyl-CoA => acetate (M00579)
  CAM (Crassulacean acid metabolism), dark (M00168)
  Pyruvate oxidation, pyruvate => acetyl-CoA (M00307)
  CAM (Crassulacean acid metabolism), light (M00169)
